SRR9220099.asm1 (Gibbons-Lab/2021_microbiome_course_data): NAD Metabolism
Organism: an organism or community that the file does not name
6 reactions and 6 genes.
The model file names no subsystems; reactions are grouped by the subsystem or pathway that their identifiers have in BiGG, VMH, KEGG or MetaCyc, so a group may be only a fragment of its pathway.

reaction | equation | compartment | EC | gene rule | PMID
Deamino-NAD+ nucleotidohydrolase | Deamino-NAD+ + H2O → AMP + 2 H+ + Nicotinate D-ribonucleotide | cytosol | 3.6.1.22, 3.6.1.9 | k141_192_18 | -
5'-nucleotidase | H2O + Nicotinate D-ribonucleotide → Nicotinate D-ribonucleoside + Phosphate | cytosol | 3.1.3.-, 3.1.3.5 | k141_233_83 or k141_62_18 | -
Nicotinate-mononucleotide adenylyltransferase | ATP + Deamino-NAD+ + L-Glutamine + H2O → AMP + L-Glutamate + H+ + NAD+ + Diphosphate | cytosol | 6.3.5.1 | k141_175_57 | -
Nicotinamide ribonucleotide phosphohydrolase | H2O + NMN → Phosphate + N Ribosylnicotinamide | cytosol | 3.1.3.-, 3.1.3.5 | k141_233_83 or k141_62_18 | -
Purine nucleoside phosphorylase | Phosphate + N Ribosylnicotinamide ⇌ H+ + Nicotinamide + Alpha-D-Ribose 1-phosphate | cytosol | 2.4.2.1 | k141_174_49 or k141_66_7 | -
Nucleotide phosphatase | H+ + Nicotinate + Alpha-D-Ribose 1-phosphate → Nicotinate D-ribonucleoside + Phosphate | cytosol | 2.4.2.1 | k141_66_7 | -

Genes: k141_192_18, k141_175_57, k141_233_83, k141_62_18, k141_66_7, k141_174_49